kegg:Phenylalanine, tyrosine and tryptophan biosynthesis in Pseudomonas putida KT2440
Subsystem of Pseudomonas putida KT2440 (brsynth/rptools), a genome-scale metabolic model of Pseudomonas putida KT2440. It holds 20 reactions and 24 genes.

reaction | equation | compartment | EC | gene rule | PMID
R166F3A71 | indole + D-glyceraldehyde 3-phosphate <=> (1S,2R)-1-C-(indol-3-yl)glycerol 3-phosphate | cytoplasm | 4.1.2.8, 4.2.1.20 | TRPA_PSEPK | -
R14957F70 | H2O + D-glyceraldehyde 3-phosphate + L-tryptophan <=> L-serine + (1S,2R)-1-C-(indol-3-yl)glycerol 3-phosphate | cytoplasm | 4.2.1.20 | TRPA_PSEPK and TRPB_PSEPK | -
RA28EF8C0 | indole + L-serine => H2O + L-tryptophan | cytoplasm | 4.2.1.122, 4.2.1.20 | TRPB_PSEPK | -
R19DC042B | 1-(2-carboxyphenylamino)-1-deoxy-D-ribulose 5-phosphate <=> N-(5-phospho-beta-D-ribosyl)anthranilate | cytoplasm | 5.3.1.24 | TRPF_PSEPK | -
R2A45A90C | L-quinate + pyrroloquinoline quinone => H(+) + 3-dehydroquinate + pyrroloquinoline quinol | cytoplasm | 1.1.5.8, 1.1.99.25 | Q88GZ6_PSEPK | -
RA273BC1A | H2O + 3-dehydroshikimate <=> 3-dehydroquinate | cytoplasm | 4.2.1.10 | AROQ1_PSEPK or AROQ2_PSEPK or Q88IJ6_PSEPK | -
R2FC64CE2 | H2O + D-erythrose 4-phosphate + phosphoenolpyruvate => 7-phospho-2-dehydro-3-deoxy-D-arabino-heptonate + phosphate | cytoplasm | 2.5.1.54 | Q88IB9_PSEPK or Q88KG6_PSEPK | -
R9D1B4549 | 7-phospho-2-dehydro-3-deoxy-D-arabino-heptonate => 3-dehydroquinate + phosphate | cytoplasm | 4.2.3.4 | AROB_PSEPK | -
R56C031C8 | H(+) + 1-(2-carboxyphenylamino)-1-deoxy-D-ribulose 5-phosphate => CO2 + H2O + (1S,2R)-1-C-(indol-3-yl)glycerol 3-phosphate | cytoplasm | 4.1.1.48 | TRPC_PSEPK | -
R86643700 | 3-dehydroshikimate => H2O + 3,4-dihydroxybenzoate | cytoplasm | 4.2.1.118 | Q88JU3_PSEPK | -
R960BD8D5 | O2 + (6R)-5,6,7,8-tetrahydrobiopterin + L-phenylalanine => H2O + L-erythro-7,8-dihydrobiopterin + L-tyrosine | cytoplasm | 1.14.16.1 | Q88EH3_PSEPK | -
R7F0E3AF7 | 3-(4-hydroxyphenyl)pyruvate + L-glutamate <=> 2-oxoglutarate + L-tyrosine | cytoplasm | 2.6.1.1, 2.6.1.5, 2.6.1.57, 2.6.1.9 | Q88GX7_PSEPK or Q88LG1_PSEPK | -
RC9D3A194 | H(+) + NADPH + 3-dehydroshikimate <=> NADP(+) + shikimate | cytoplasm | 1.1.1.25, 1.1.1.282 | Q88IJ7_PSEPK or Q88RQ5_PSEPK | -
R4346518 | ATP + shikimate => H(+) + 3-phosphoshikimate + ADP | cytoplasm | 2.7.1.71 | AROK_PSEPK | -
R5F01904 | 3-phosphoshikimate + phosphoenolpyruvate <=> 5-O-(1-carboxyvinyl)-3-phosphoshikimate + phosphate | cytoplasm | 2.5.1.19 | Q88M05_PSEPK | -
RAB311DE2 | 5-O-(1-carboxyvinyl)-3-phosphoshikimate => chorismate + phosphate | cytoplasm | 4.2.3.5 | AROC_PSEPK | -
RE7186160 | chorismate => prephenate | cytoplasm | 5.4.99.5 | Q88M06_PSEPK | -
R5EDF42A7 | prephenate + NAD(+) => NADH + CO2 + 3-(4-hydroxyphenyl)pyruvate | cytoplasm | 1.3.1.12 | Q88M05_PSEPK | -
REB98E4CB | chorismate + L-glutamine => H(+) + anthranilate + pyruvate + L-glutamate | cytoplasm | 4.1.3.27 | Q88QR8_PSEPK and Q88QS1_PSEPK | -
R10DA26CA | anthranilate + 5-phospho-alpha-D-ribose 1-diphosphate => diphosphate + N-(5-phospho-beta-D-ribosyl)anthranilate | cytoplasm | 2.4.2.18 | TRPD_PSEPK | -

Genes: TRPD_PSEPK, TRPA_PSEPK, TRPB_PSEPK, TRPF_PSEPK, Q88GZ6_PSEPK, Q88IB9_PSEPK, Q88KG6_PSEPK, AROK_PSEPK, TRPC_PSEPK, Q88M05_PSEPK, Q88GX7_PSEPK, Q88LG1_PSEPK, Q88JU3_PSEPK, Q88EH3_PSEPK, AROB_PSEPK, AROQ1_PSEPK, AROQ2_PSEPK, Q88IJ6_PSEPK, AROC_PSEPK, Q88IJ7_PSEPK, Q88RQ5_PSEPK, Q88M06_PSEPK, Q88QR8_PSEPK, Q88QS1_PSEPK